formaldehyde assimilation I (serine pathway) in an organism or community that the file does not name
Subsystem of C_symbiosum (DriesClose/Validation-PaRMMoSaHN), a genome-scale metabolic model of an organism or community that the file does not name. It holds 13 reactions and 11 genes.

reaction | equation | compartment | EC | gene rule | PMID
(3S)-3-carboxy-3-hydroxypropanoyl-CoA glyoxylate-lyase (acetyl-CoA-forming) | Malyl-CoA <-> Glyoxalate + Acetyl-CoA | cytosol | 4.1.3.24 | NOEMGP_11000 | -
L-Serine:glyoxylate aminotransferase | Glyoxalate + L-Serine <-> Glycine + Hydroxypyruvate | cytosol | 2.6.1.45 | NOEMGP_16540 | -
5,10-Methylenetetrahydrofolate:glycine hydroxymethyltransferase | H2O + Glycine + 5-10-Methylenetetrahydrofolate <-> L-Serine + Tetrahydrofolate | cytosol | 2.1.2.1 | - | -
5,10-methylenetetrahydromethanopterin:glycine hydroxymethyltransferase | L-Serine + H4MPT -> H2O + Glycine + 5,10-Methylenetetrahydromethanopterin | cytosol | 2.1.2.1 | - | - Closed in the default model.
D-Glycerate:NAD+ 2-oxidoreductase | NAD + Glycerate <-> H+ + NADH + Hydroxypyruvate | cytosol | 1.1.1.26 | NOEMGP_09040 or NOEMGP_10735 or NOEMGP_12785 or NOEMGP_14305 or NOEMGP_16930 or NOEMGP_17400 | -
D-Glycerate:NADP+ 2-oxidoreductase | NADP + Glycerate <-> H+ + NADPH + Hydroxypyruvate | cytosol | 1.1.1.81 | NOEMGP_09040 or NOEMGP_10735 or NOEMGP_12785 | -
L-erythro-3-Methylmalyl-CoA glyoxylate-lyase (propanoyl-CoA-forming) | H+ + Glyoxalate + Propionyl-CoA <-> L-erythro-3-Methylmalyl-CoA | cytosol | 4.1.3.24 | NOEMGP_11000 | -
2,3-bisphospho-D-glycerate 2-phosphohydrolase | H2O + DPG -> Phosphate + 2 H+ + 3-Phosphoglycerate | cytosol | 5.4.2.11, 3.1.3.13 | - | -
2-Phospho-D-glycerate 2,3-phosphomutase | 2-Phospho-D-glycerate <-> 3-Phosphoglycerate | cytosol | 5.4.2.12 | NOEMGP_21575 | -
3-Phospho-D-erythronate hydro-lyase | 3-Phospho-D-erythronate <-> H2O + Phosphoenol-4-deoxy-3-tetrulosonate | cytosol | 4.2.1.11 | NOEMGP_00515 | -
ATP:(R)-glycerate 2-phosphotransferase | ATP + Glycerate -> H+ + ADP + 2-Phospho-D-glycerate | cytosol | 2.7.1.31 | NOEMGP_14315 | -
2-phospho-D-glycerate hydro-lyase (phosphoenolpyruvate-forming) | 2-Phospho-D-glycerate <-> H2O + Phosphoenolpyruvate | cytosol | 4.2.1.11 | NOEMGP_00515 | -
phosphate:oxaloacetate carboxy-lyase (adding phosphate;phosphoenolpyruvate-forming) | H2O + CO2 + Phosphoenolpyruvate -> Phosphate + H+ + Oxaloacetate | cytosol | 4.1.1.31 | - | -